AGORA2 Staphylococcus aureus M1373: Lysine metabolism
Organism: Staphylococcus aureus M1373
8 reactions and 8 genes.

1. 4-hydroxy-tetrahydrodipicolinate synthase (4HTHDS)
   L-Aspartate 4-semialdehyde + Pyruvate <-> 4-hydroxy-tetrahydrodipicolinate + Water + proton  (cytosol)
   Genes: 1158491.3.1825.peg

2. 4-hydroxy-tetrahydrodipicolinate reductase (4HTHDR)
   4-hydroxy-tetrahydrodipicolinate + proton + Nicotinamide adenine dinucleotide - reduced <-> Water + Nicotinamide adenine dinucleotide + 2,3,4,5-Tetrahydrodipicolinate  (cytosol)
   Genes: 1158491.3.1826.peg

3. L,L-diaminopimelate aminotransferase (irreversible) (26DAPLLATi)
   L-glutamate + Water + proton + 2,3,4,5-Tetrahydrodipicolinate -> LL-2,6-Diaminoheptanedioate + 2-Oxoglutarate  (cytosol)
   Genes: 1158491.3.1827.peg

4. diaminopimelate epimerase (DAPE), EC 5.1.1.7
   LL-2,6-Diaminoheptanedioate <-> meso-2,6-Diaminoheptanedioate  (cytosol)
   Genes: U91_RS13245
   MetaNetX MNXR1432

5. diaminopimelate decarboxylase (DAPDC), EC 4.1.1.20
   meso-2,6-Diaminoheptanedioate + proton -> Carbon dioxide + L-lysine  (cytosol)
   Genes: 1158491.3.2158_21.peg
   MetaNetX MNXR1430

6. lysine decarboxylase (LYSDC), EC 4.1.1.18
   proton + L-lysine -> 1,5-Diaminopentane + Carbon dioxide  (cytosol)
   Genes: U91_RS08755
   MetaNetX MNXR3346

7. Acetyl-L,L-diaminopimelate aminotransferase (ACEDIPIT), EC 2.6.1.-
   2-Oxoglutarate + N6-Acetyl-LL-2,6-diaminoheptanedioate <-> N Acetyl L 2 amino 6 oxopimelate + L-glutamate  (cytosol)
   Genes: 1158491.3.1828.peg
   MetaNetX MNXR36038

8. N-acetyl-L,L-diaminopimelate deacetylase irreversible (DAPDAi)
   Water + N6-Acetyl-LL-2,6-diaminoheptanedioate -> LL-2,6-Diaminoheptanedioate + Acetate  (cytosol)
   Genes: 1158491.3.1829_18.peg